ethylene glycol biosynthesis (engineered) in an organism or community that the file does not name
Subsystem of L_lactis_NZ9000 (DriesClose/Validation-PaRMMoSaHN), a genome-scale metabolic model of an organism or community that the file does not name. It holds 5 reactions and 6 genes.

reaction | equation | compartment | EC | gene rule | PMID
rxn00536_c0: Ethanol:NADP+ oxidoreductase | NADP + Ethanol ⇌ H+ + NADPH + Acetaldehyde | cytosol | 1.1.1.2 | KDHFCO_12640 | -
rxn00765_c0: Glycerol:NADP+ oxidoreductase | NADP + Glycerol ⇌ H+ + NADPH + D-Glyceraldehyde | cytosol | 1.1.1.21, 1.1.1.139 | KDHFCO_01455 or KDHFCO_01865 or KDHFCO_06540 or KDHFCO_10675 or KDHFCO_12640 | -
rxn01753_c0: D-Xylonate hydro-lyase | D-Xylonate → H2O + 2-Dehydro-3-deoxy-D-xylonate | cytosol | 4.2.1.82 | KDHFCO_06695 | -
rxn01939_c0: indole-3-ethanol:NADP+ oxidoreductase | NADP + Tryptophol ⇌ H+ + NADPH + Indoleacetaldehyde | cytosol | 1.1.1.2 | KDHFCO_12640 | -
rxn03546_c0: 6-Hydroxyhexanoate:NADP+ oxidoreductase | NADP + 6-Hydroxyhexanoate ⇌ H+ + NADPH + 6-Oxohexanoate | cytosol | 1.1.1.2 | KDHFCO_12640 | -

Genes: KDHFCO_12640, KDHFCO_01455, KDHFCO_01865, KDHFCO_06540, KDHFCO_10675, KDHFCO_06695